Nucleotides and nucleic acids in an organism or community that the file does not name
Subsystem of SRR9274835.asm1 (Gibbons-Lab/2021_microbiome_course_data), a genome-scale metabolic model of an organism or community that the file does not name. It holds 10 reactions and 4 genes.
The model file names no subsystems; reactions are grouped by the subsystem or pathway that their identifiers have in BiGG, VMH, KEGG or MetaCyc, so a group may be only a fragment of its pathway.

1. 3  nucleotidase  guanosine 3  phosphate, EC 3.1.3.6
   Guanosine 3 phosphate + H2O <=> Guanosine + Phosphate  (cytosol)
   Genes: k141_328_125

2. Deoxycytidine kinase, EC 2.7.1.145, 2.7.1.213, 2.7.1.74
   ATP + Deoxycytidine => ADP + DCMP + H+  (cytosol)

3. NAD kinase  GTP, EC 2.7.1.23
   GTP + Nicotinamide adenine dinucleotide => GDP + H+ + Nicotinamide adenine dinucleotide phosphate  (cytosol)
   Genes: k141_341_111

4. NAD kinase  dATP, EC 2.7.1.23
   DATP + Nicotinamide adenine dinucleotide => DADP + H+ + Nicotinamide adenine dinucleotide phosphate  (cytosol)
   Genes: k141_341_111

5. NAD kinase  dGTP, EC 2.7.1.23
   DGTP + Nicotinamide adenine dinucleotide => DGDP + H+ + Nicotinamide adenine dinucleotide phosphate  (cytosol)
   Genes: k141_341_111

6. NAD kinase  dCTP, EC 2.7.1.23
   DCTP + Nicotinamide adenine dinucleotide => DCDP + H+ + Nicotinamide adenine dinucleotide phosphate  (cytosol)
   Genes: k141_341_111

7. NAD kinase  dTTP, EC 2.7.1.23
   DTTP + Nicotinamide adenine dinucleotide => DTDP + H+ + Nicotinamide adenine dinucleotide phosphate  (cytosol)
   Genes: k141_341_111

8. Phosphoribosylformylglycinamidine synthase, EC 6.3.5.3
   ATP + N2-Formyl-N1-(5-phospho-D-ribosyl)glycinamide + L-Glutamine + H2O => ADP + 2-(Formamido)-N1-(5-phospho-D-ribosyl)acetamidine + L-Glutamate + 2 H+ + Phosphate  (cytosol)
   Genes: k141_12_57

9. Phosphoribosylaminoimidazole synthetase, EC 6.3.3.1
   ATP + 2-(Formamido)-N1-(5-phospho-D-ribosyl)acetamidine => ADP + 5-amino-1-(5-phospho-D-ribosyl)imidazole + H+ + Phosphate  (cytosol)
   Genes: k141_12_66

10. Uricase, EC 1.7.3.3
   2 H2O + O2 + Urate => Allantoin + CO2 + Hydrogen peroxide  (cytosol)

Genes: k141_328_125, k141_341_111, k141_12_66, k141_12_57